inositol phosphate metabolism in Caenorhabditis elegans
Subsystem of mergedModel (LewisLabUCSD/celegans_reconciliation), a genome-scale metabolic model of Caenorhabditis elegans. It holds 71 reactions and 25 genes.

- ATP + Phosphatidylinositol => ADP + 1-phosphatidyl-1D-myo-inositol 3-phosphate in the nucleus. 1-phosphatidylinositol 3-kinase, encoded by piki-1. Synonyms: PTDINS-3-kinase, PI3-kinase, Phosphatidylinositol 3-kinase
proteins: F39B1.1
citations:
- ATP + 1-phosphatidyl-1D-myo-inositol 3-phosphate => ADP + 1-phosphatidyl-1D-myo-inositol 3,5-bisphosphate in the nucleus. 1-phosphatidylinositol-3-phosphate 5-kinase, encoded by ppk-3. Synonyms: Phosphatidylinositol 3-phosphate 5-kinase, Type III PIP kinase
proteins: VF11C1L.1
citations:
- ATP + Phosphatidylinositol => ADP + 1-phosphatidyl-1D-myo-inositol 4-phosphate in the nucleus. 1-phosphatidylinositol 4-kinase, encoded by (pifk-1B) or (pifk-1A). Synonyms: PTDINS-4-kinase, PI4-kinase, Phosphatidylinositol 4-kinase
proteins: F35H12.4, Y75B8A.24
citations:
- ATP + 1-phosphatidyl-1D-myo-inositol 4-phosphate => ADP + 1- phosphatidyl-1D-myo-inositol 4,5-bisphosphate in the nucleus. 1-phosphatidylinositol-4-phosphate kinase, encoded by ppk-1. Synonyms: PTDINS(4)P-5-kinase, Phosphatidylinositol-4-phosphate 5-kinase, Diphosphoinositide kinase
proteins: F55A12.3
citations:
- H2O + 1- phosphatidyl-1D-myo-inositol 4,5-bisphosphate => Phosphate + 2 H+ + 1-phosphatidyl-1D-myo-inositol 4-phosphate in the nucleus. Phosphatidylinositol-bisphosphatase, encoded by unc-26. Synonyms: Triphosphoinositide phosphatase
proteins: JC8.10
citations:
- ATP + 1-phosphatidyl-1D-myo-inositol 4-phosphate => ADP + 1-phosphatidyl-1D-myo-inositol 3,4-bisphosphate in the nucleus. phosphatidylinositol-4-phosphate 3-kinase, encoded by piki-1. Synonyms: type II phosphoinositide 3-kinase, C2-domain-containing phosphoinositide 3-kinase, phosphoinositide 3-kinase
proteins: F39B1.1
citations:
- ATP + 1D-myo-Inositol 1,4,5-trisphosphate => 2 H+ + ADP + 1D-myo-Inositol 1,3,4,5-tetrakisphosphate in the nucleus. 1D-myo-inositol-trisphosphate 3-kinase, encoded by (ipmk-1) or (Y22D7AR.6) or (F30A10.3). Synonyms: INOSITOL 1,4,5-TRISPHOSPHATE 3-KINASE C
proteins: ZK795.1, Y22D7AR.6, F30A10.3
citations:
- Beta-D-glucose-6-phosphate => D-myo-inositol (3)-monophosphate in the cytosol. myo-inositol-1-phosphate synthase, encoded by inos-1. Synonyms: Glucocycloaldolase, Glucose 6-phosphate cyclase, D-glucose 6-phosphate cycloaldolase
proteins: VF13D12L.1
citations:
- H2O + D-myo-inositol (3)-monophosphate => Phosphate + myo-Inositol in the cytosol. Myo-inositol-1(or 4)-monophosphatase (EC 3.1.3.25), encoded by ttx-7. Synonyms: Myo-inositol-1-phosphatase
proteins: MONOMER909-4399
citations:
- myo-Inositol + CDP-diacylglycerol => CMP + Phosphatidylinositol in the cytosol. CDP-diacylglycerol—inositol 3-phosphatidyltransferase, encoded by pisy-1. Synonyms: CDP-diglyceride-inositol phosphatidyltransferase, phosphatidylinositol synthase, CDP-diacylglycerol-inositol                              phosphatidyltransferase, CDP-diglyceride:inositol transferase, cytidine 5prime-diphospho-1,2-diacyl-,sn,-glycerol:,myo,-inositol                              3-phosphatidyltransferase, CDP-DG:inositol transferase, cytidine diphosphodiglyceride-inositol phosphatidyltransferase,                              CDP-diacylglycerol:,myo,-inositol-3-phosphatidyltransferase, CDP-diglyceride-inositol transferase, cytidine diphosphoglyceride-inositol          
- ATP + Phosphatidylinositol => ADP + 1-phosphatidyl-1D-myo-inositol 3-phosphate in the cytosol. 1-phosphatidylinositol 3-kinase, encoded by (aap-1 and age-1) or (vps-34) or (piki-1). Synonyms: PTDINS-3-kinase, PI3-kinase, Phosphatidylinositol 3-kinase
proteins: MONOMER909-1, B0334.8, B0025.1, F39B1.1
citations:
- H2O + 1-phosphatidyl-1D-myo-inositol 3-phosphate => Phosphate + GA51 in the cytosol. Phosphatidylinositol-3-phosphatase, encoded by (mtm-6) or (mtm-9). Synonyms: none
proteins: F53A2.8, MONOMER909-1637
citations:
- Phosphate + GA51 => H2O + 1-phosphatidyl-1D-myo-inositol 4-phosphate in the cytosol. RXN3O 257 c, no gene assigned. Synonyms: none
citations:
- ATP + 1-phosphatidyl-1D-myo-inositol 4-phosphate => ADP + 1- phosphatidyl-1D-myo-inositol 4,5-bisphosphate in the cytosol. 1-phosphatidylinositol-4-phosphate kinase, encoded by ppk-1. Synonyms: PTDINS(4)P-5-kinase, Phosphatidylinositol-4-phosphate 5-kinase, Diphosphoinositide kinase
proteins: F55A12.3
citations:
- H2O + 1- phosphatidyl-1D-myo-inositol 4,5-bisphosphate => Phosphate + 2 H+ + 1-phosphatidyl-1D-myo-inositol 4-phosphate in the cytosol. Phosphatidylinositol-bisphosphatase, encoded by unc-26. Synonyms: Triphosphoinositide phosphatase
proteins: JC8.10
citations:
- ATP + 1-phosphatidyl-1D-myo-inositol 4-phosphate => ADP + 1-phosphatidyl-1D-myo-inositol 3,4-bisphosphate in the cytosol. phosphatidylinositol-4-phosphate 3-kinase, encoded by piki-1. Synonyms: type II phosphoinositide 3-kinase, C2-domain-containing phosphoinositide 3-kinase, phosphoinositide 3-kinase
proteins: F39B1.1
citations:
- H2O + 1- phosphatidyl-1D-myo-inositol 4,5-bisphosphate => Phosphate + 2 H+ + 1-phosphatidyl-1D-myo-inositol 5-phosphate in the cytosol. phosphatidylinositol-4,5-bisphosphate 4-phosphatase, no gene assigned. Synonyms: phosphatidylinositol-4,5-bisphosphate 4-phosphatase I, phosphatidylinositol-4,5-bisphosphate 4-phosphatase II, type I                              PtdIns-4,5-P       2      4-Ptase, type II PtdIns-4,5-P       2      4-Ptase, IpgD,                              PtdIns-4,5-P       2      4-phosphatase type I, PtdIns-4,5-P       2      4-phosphatase type II, type I                          phosphatidylinositol-4,5-bisphosphate 4-phosphatase, type 1 4-phosphatase
citations:
- ATP + 1-phosphatidyl-1D-myo-inositol 5-phosphate => ADP + 1- phosphatidyl-1D-myo-inositol 4,5-bisphosphate in the cytosol. 1-phosphatidylinositol-5-phosphate 4-kinase, encoded by ppk-2. Synonyms: type II PIP kinase
proteins: Y48G9A.8
citations:
- ATP + 1- phosphatidyl-1D-myo-inositol 4,5-bisphosphate => ADP + 1-phosphatidyl-1D-myo-inositol 3,4,5-trisphosphate in the cytosol. Phosphatidylinositol-4,5-bisphosphate 3-kinase, encoded by age-1 and aap-1. Synonyms: Type I phosphoinositide 3-kinase
proteins: B0334.8, Y110A7A.10
citations:
- ATP + 1-phosphatidyl-1D-myo-inositol 3-phosphate => ADP + 1-phosphatidyl-1D-myo-inositol 3,5-bisphosphate in the cytosol. 1-phosphatidylinositol-3-phosphate 5-kinase, encoded by ppk-3. Synonyms: Phosphatidylinositol 3-phosphate 5-kinase, Type III PIP kinase
proteins: VF11C1L.1
citations:
- H2O + 1-phosphatidyl-1D-myo-inositol 3,5-bisphosphate => Phosphate + 1-phosphatidyl-1D-myo-inositol 3-phosphate in the cytosol. RXN3O 248 c, no gene assigned. Synonyms: none
citations:
- H2O + 1-phosphatidyl-1D-myo-inositol 3,5-bisphosphate => Phosphate + 2 H+ + 1-phosphatidyl-1D-myo-inositol 3-phosphate in the cytosol. RXN 10938 c, no gene assigned. Synonyms: none
citations:
- H2O + 1-phosphatidyl-1D-myo-inositol 3,5-bisphosphate => Phosphate + 2 H+ + 1-phosphatidyl-1D-myo-inositol 5-phosphate in the cytosol. RXN 10958 c, no gene assigned. Synonyms: none
citations:
- ATP + Phosphatidylinositol => ADP + 1-phosphatidyl-1D-myo-inositol 4-phosphate in the cytosol. 1-phosphatidylinositol 4-kinase, encoded by (pifk-1B) or (pifk-1A). Synonyms: PTDINS-4-kinase, PI4-kinase, Phosphatidylinositol 4-kinase
proteins: F35H12.4, Y75B8A.24
citations:
- myo-Inositol + O2 => H2O + H+ + D-Glucuronate in the cytosol. Myo-inositol oxygenase, encoded by C54E4.5. Synonyms: MOO
proteins: C54E4.5
citations:
- myo-Inositol + O2 => H2O + H+ + D-Glucuronate in the nucleus. Myo-inositol oxygenase, encoded by C54E4.5. Synonyms: MOO
proteins: C54E4.5
citations:
- ATP + 1-phosphatidyl-1D-myo-inositol 5-phosphate => ADP + 1- phosphatidyl-1D-myo-inositol 4,5-bisphosphate in the mitochondrion. 1-phosphatidylinositol-5-phosphate 4-kinase, encoded by ppk-2. Synonyms: type II PIP kinase
proteins: Y48G9A.8
citations:
- ATP + 1-phosphatidyl-1D-myo-inositol 5-phosphate => ADP + 1- phosphatidyl-1D-myo-inositol 4,5-bisphosphate in the nucleus. 1-phosphatidylinositol-5-phosphate 4-kinase, encoded by ppk-2. Synonyms: type II PIP kinase
proteins: Y48G9A.8
citations:
- ATP + 1D-myo-Inositol 1,4,5-trisphosphate => 2 H+ + ADP + D-myo-inositol (1,4,5,6)-tetrakisphosphate in the nucleus. Inositol-polyphosphate multikinase, encoded by ipmk-1. Synonyms: none
proteins: ZK795.1
citations:
- ATP + D-myo-inositol (1,4,5,6)-tetrakisphosphate => 2 H+ + ADP + 1D-myo-Inositol 1,3,4,5,6-pentakisphosphate in the nucleus. MI1456PK n, encoded by ipmk-1. Synonyms: none
proteins: ZK795.1
citations:
- ATP + 1D-myo-Inositol 1,3,4,5,6-pentakisphosphate => H+ + ADP + diphospho-1D-myo-inositol tetrakisphosphate in the nucleus. RXN 4941 n, encoded by F46F11.1. Synonyms: none
proteins: MONOMER909-4510
citations:
- ATP + 1D-myo-Inositol 1,3,4,5,6-pentakisphosphate => 2 H+ + ADP + phytate in the nucleus. MI13456PK n, encoded by ippk-1. Synonyms: none
proteins: Y17G7B.13
citations:
- ATP + phytate => ADP + 1-diphospho-1D-myo-inositol (2,3,4,5,6)pentakisphosphate in the nucleus. RXN 10972 n, encoded by F46F11.1. Synonyms: none
proteins: MONOMER909-4510
citations:
- ATP + 1-diphospho-1D-myo-inositol (2,3,4,5,6)pentakisphosphate => ADP + 1,5-bisdiphosphoinositol-1D-myo-inositol (2,3,4,6)tetrakisphosphate in the nucleus. RXN 10974 n, encoded by F46F11.1. Synonyms: none
proteins: MONOMER909-4510
citations:
- ATP + phytate => H+ + ADP + 5-diphospho-1D-myo-inositol (1,2,3,4,6)pentakisphosphate in the nucleus. Inositol-hexakisphosphate kinase, encoded by F46F11.1. Synonyms: none
proteins: MONOMER909-4510
citations:
- ATP + 5-diphospho-1D-myo-inositol (1,2,3,4,6)pentakisphosphate => ADP + 1,5-bisdiphosphoinositol-1D-myo-inositol (2,3,4,6)tetrakisphosphate in the nucleus. diphosphoinositol-pentakisphosphate kinase, encoded by F46F11.1. Synonyms: ,PP,-IP       5      kinase, diphosphoinositol pentakisphosphate kinase,                              ATP:5-diphospho-1D-,myo,-inositol-pentakisphosphate phosphotransferase, ,PP,-Ins,P,       5      kinase,                          PPIP5K, PPIP5K1, PPIP5K2, VIP1, VIP2
proteins: MONOMER909-4510
citations:
- ATP + 5-diphospho-1D-myo-inositol (1,2,3,4,6)pentakisphosphate => ADP + 3,5-bisdiphosphoinositol-1D-myo-inositol (2,3,4,6)tetrakisphosphate in the nucleus. RXN 10979 n, encoded by F46F11.1. Synonyms: none
proteins: MONOMER909-4510
citations:
- ATP + 5-diphospho-1D-myo-inositol (1,2,3,4,6)pentakisphosphate => ADP + [PP]2-IP4 in the nucleus. RXN3O 143 n, encoded by F46F11.1. Synonyms: none
proteins: MONOMER909-4510
citations:
- H2O + [PP]2-IP4 => Phosphate + diphosphoinositol pentakisphosphate in the nucleus. RXN3O 786 n, encoded by Y92H12BL.5. Synonyms: none
proteins: Y92H12BL.5
citations:
- H2O + diphosphoinositol pentakisphosphate => Phosphate + phytate in the nucleus. RXN3O 785 n, encoded by Y92H12BL.5. Synonyms: none
proteins: Y92H12BL.5
citations:
- ATP + phytate => ADP + 3-diphospho-1D-myo-inositol (1,2,4,5,6)pentakisphosphate in the nucleus. RXN 10971 n, encoded by F46F11.1. Synonyms: none
proteins: MONOMER909-4510
citations:
- ATP + 3-diphospho-1D-myo-inositol (1,2,4,5,6)pentakisphosphate => ADP + 3,5-bisdiphosphoinositol-1D-myo-inositol (2,3,4,6)tetrakisphosphate in the nucleus. RXN 10973 n, encoded by F46F11.1. Synonyms: none
proteins: MONOMER909-4510
citations:
- ATP + phytate => ADP + 4- or 6-diphosphoinositol pentakisphosphate in the nucleus. RXN3O 258 n, encoded by F46F11.1. Synonyms: none
proteins: MONOMER909-4510
citations:
- ATP + 4- or 6-diphosphoinositol pentakisphosphate => ADP + [PP]2-IP4 in the nucleus. RXN3O 347 n, encoded by F46F11.1. Synonyms: none
proteins: MONOMER909-4510
citations:
- 2 H+ + ADP + 1D-myo-Inositol 1,3,4,5,6-pentakisphosphate => ATP + 1D-myo-Inositol 1,3,4,5-tetrakisphosphate in the nucleus. MI1345PK n, encoded by ipmk-1. Synonyms: none
proteins: ZK795.1
citations:
- ATP + phytate => ADP + 1-diphospho-1D-myo-inositol (2,3,4,5,6)pentakisphosphate in the cytosol. RXN 10972 c, encoded by F46F11.1. Synonyms: none
proteins: MONOMER909-4510
citations:
- ATP + 1-diphospho-1D-myo-inositol (2,3,4,5,6)pentakisphosphate => ADP + 1,5-bisdiphosphoinositol-1D-myo-inositol (2,3,4,6)tetrakisphosphate in the cytosol. RXN 10974 c, encoded by F46F11.1. Synonyms: none
proteins: MONOMER909-4510
citations:
- H2O + 1D-myo-Inositol 1,3,4,5-tetrakisphosphate <=> Phosphate + 1D-myo-Inositol 1,3,4-trisphosphate in the cytosol. MI1345PP c, encoded by (ocrl-1) or (ipp-5). Synonyms: none
proteins: MONOMER909-4217, C09B8.1
citations:
- ATP + 1D-myo-Inositol 1,3,4-trisphosphate => H+ + ADP + D-myo-inositol (1,3,4,6)-tetrakisphosphate in the cytosol. inositol-1,3,4-trisphosphate 5/6-kinase (EC 2.7.1.159), no gene assigned. Synonyms: Ins(1,3,4),P,       3      5/6-kinase, inositol trisphosphate 5/6-kinase
citations:
- ATP + D-myo-inositol (1,3,4,6)-tetrakisphosphate => H+ + ADP + 1D-myo-Inositol 1,3,4,5,6-pentakisphosphate in the cytosol. inositol-tetrakisphosphate 5-kinase, no gene assigned. Synonyms: 1D-,myo,-inositol-tetrakisphosphate 5-kinase
citations:
- ATP + 1D-myo-Inositol 1,3,4,5,6-pentakisphosphate => H+ + ADP + diphospho-1D-myo-inositol tetrakisphosphate in the cytosol. RXN 4941 c, encoded by F46F11.1. Synonyms: none
proteins: MONOMER909-4510
citations:
- ATP + 1D-myo-Inositol 1,3,4,5,6-pentakisphosphate => 2 H+ + ADP + phytate in the cytosol. MI13456PK c, encoded by ippk-1. Synonyms: none
proteins: Y17G7B.13
citations:
- ATP + phytate => H+ + ADP + 5-diphospho-1D-myo-inositol (1,2,3,4,6)pentakisphosphate in the cytosol. Inositol-hexakisphosphate kinase, encoded by F46F11.1. Synonyms: none
proteins: MONOMER909-4510
citations:
- ATP + 5-diphospho-1D-myo-inositol (1,2,3,4,6)pentakisphosphate => ADP + 1,5-bisdiphosphoinositol-1D-myo-inositol (2,3,4,6)tetrakisphosphate in the cytosol. diphosphoinositol-pentakisphosphate kinase, encoded by F46F11.1. Synonyms: ,PP,-IP       5      kinase, diphosphoinositol pentakisphosphate kinase,                              ATP:5-diphospho-1D-,myo,-inositol-pentakisphosphate phosphotransferase, ,PP,-Ins,P,       5      kinase,                          PPIP5K, PPIP5K1, PPIP5K2, VIP1, VIP2
proteins: MONOMER909-4510
citations:
- ATP + 5-diphospho-1D-myo-inositol (1,2,3,4,6)pentakisphosphate => ADP + 3,5-bisdiphosphoinositol-1D-myo-inositol (2,3,4,6)tetrakisphosphate in the cytosol. RXN 10979 c, encoded by F46F11.1. Synonyms: none
proteins: MONOMER909-4510
citations:
- ATP + 5-diphospho-1D-myo-inositol (1,2,3,4,6)pentakisphosphate => ADP + [PP]2-IP4 in the cytosol. RXN3O 143 c, encoded by F46F11.1. Synonyms: none
proteins: MONOMER909-4510
citations:
- H2O + [PP]2-IP4 => Phosphate + diphosphoinositol pentakisphosphate in the cytosol. RXN3O 786 c, encoded by Y92H12BL.5. Synonyms: none
proteins: Y92H12BL.5
citations:
- H2O + diphosphoinositol pentakisphosphate => Phosphate + phytate in the cytosol. RXN3O 785 c, encoded by Y92H12BL.5. Synonyms: none
proteins: Y92H12BL.5
citations:
- ATP + phytate => ADP + 3-diphospho-1D-myo-inositol (1,2,4,5,6)pentakisphosphate in the cytosol. RXN 10971 c, encoded by F46F11.1. Synonyms: none
proteins: MONOMER909-4510
citations:
- ATP + 3-diphospho-1D-myo-inositol (1,2,4,5,6)pentakisphosphate => ADP + 3,5-bisdiphosphoinositol-1D-myo-inositol (2,3,4,6)tetrakisphosphate in the cytosol. RXN 10973 c, encoded by F46F11.1. Synonyms: none
proteins: MONOMER909-4510
citations:
- ATP + phytate => ADP + 4- or 6-diphosphoinositol pentakisphosphate in the cytosol. RXN3O 258 c, encoded by F46F11.1. Synonyms: none
proteins: MONOMER909-4510
citations:
- ATP + 4- or 6-diphosphoinositol pentakisphosphate => ADP + [PP]2-IP4 in the cytosol. RXN3O 347 c, encoded by F46F11.1. Synonyms: none
proteins: MONOMER909-4510
citations:
- 2 H+ + ADP + 1D-myo-Inositol 1,3,4,5,6-pentakisphosphate => ATP + 1D-myo-Inositol 1,3,4,5-tetrakisphosphate in the cytosol. MI1345PK c, encoded by ipmk-1. Synonyms: none
proteins: ZK795.1
citations:
- H2O + 1D-myo-Inositol 1,3,4,5-tetrakisphosphate => Phosphate + H+ + 1D-myo-Inositol 1,4,5-trisphosphate in the cytosol. Inositol-1,3,4,5-tetrakisphosphate 3-phosphatase, no gene assigned. Synonyms: multiple inositol-polyphosphate phosphatase
citations:
- ATP + 1D-myo-Inositol 1,4,5-trisphosphate => 2 H+ + ADP + 1D-myo-Inositol 1,3,4,5-tetrakisphosphate in the cytosol. 1D-myo-inositol-trisphosphate 3-kinase, encoded by (T20F7.3) or (ipmk-1) or (Y22D7AR.6) or (F30A10.3). Synonyms: INOSITOL 1,4,5-TRISPHOSPHATE 3-KINASE C
proteins: T20F7.3, ZK795.1, Y22D7AR.6, F30A10.3
citations:
- ATP + 1D-myo-Inositol 1,4,5-trisphosphate => 2 H+ + ADP + D-myo-inositol (1,4,5,6)-tetrakisphosphate in the cytosol. Inositol-polyphosphate multikinase, encoded by ipmk-1. Synonyms: none
proteins: ZK795.1
citations:
- ATP + D-myo-inositol (1,4,5,6)-tetrakisphosphate => 2 H+ + ADP + 1D-myo-Inositol 1,3,4,5,6-pentakisphosphate in the cytosol. MI1456PK c, encoded by ipmk-1. Synonyms: none
proteins: ZK795.1
citations:
- H2O + 1D-myo-Inositol 1,3,4,5,6-pentakisphosphate => Phosphate + D-myo-inositol (1,4,5,6)-tetrakisphosphate in the cytosol. RXN 10945 c, no gene assigned. Synonyms: none
citations:
- H2O + 1D-myo-Inositol 1,4,5-trisphosphate <=> Phosphate + 1D-myo-Inositol 1,4-bisphosphate in the cytosol. Inositol-1,4,5-trisphosphate 5-phosphatase, encoded by (ocrl-1) or (ipp-5). Synonyms: 5PTase, Inositol polyphosphate 5-phosphatase, Inositol trisphosphate phosphomonoesterase
proteins: MONOMER909-4217, C09B8.1
citations:
- H2O + 1D-myo-Inositol 1,4-bisphosphate => Phosphate + 1D-myo-inositol (4)-monophosphate in the cytosol. inositol-1,4-bisphosphate 1-phosphatase (EC 3.1.3.57), no gene assigned. Synonyms: inositol-polyphosphate 1-phosphatase
citations:
- H2O + 1D-myo-inositol (4)-monophosphate => Phosphate + myo-Inositol in the cytosol. MI4PP c (EC 3.1.3.25), encoded by ttx-7. Synonyms: none
proteins: MONOMER909-4399
citations: